Aminosugar metabolism in Enterococcus faecium E2071
Subsystem of AGORA2 Enterococcus faecium E2071, a genome-scale metabolic model of Enterococcus faecium E2071, version 2.01. It holds 11 reactions and 12 genes.

- N-acetyl-D-glucosamine + ATP -> N-acetyl-D-glucosamine 6-phosphate(2-) + ADP + proton in the cytosol. N-Acetylglucosamine Kinase (EC 2.7.1.59), no gene assigned.
- N-acetyl-D-glucosamine 6-phosphate(2-) + Water -> Acetate + D-Glucosamine 6-phosphate in the cytosol. N-Acetylglucosamine-6-Phosphate Deacetylase (EC 3.5.1.25), encoded by OKC_RS11180.
- D-Glucosamine 6-phosphate + Water -> D-Fructose 6-phosphate + Ammonium in the cytosol. Glucosamine-6-Phosphate Deaminase (EC 3.5.99.6), encoded by OKC_RS15920.
- D-Fructose 6-phosphate + L-glutamine -> D-Glucosamine 6-phosphate + L-glutamate in the cytosol. Glutamine-Fructose-6-Phosphate Transaminase (EC 2.6.1.16), encoded by 1138918.3.601.peg.
- N-acetyl-D-mannosamine 6-phosphate(2-) <-> N-acetyl-D-glucosamine 6-phosphate(2-) in the cytosol. N-acetylmannosamine 6-phosphate epimerase (EC 5.1.3.9), encoded by OKC_RS12585 or OKC_RS08095.
- N-acetyl-D-mannosamine + ATP -> N-acetyl-D-mannosamine 6-phosphate(2-) + ADP + proton in the cytosol. N-Acetyl-D-Mannosamine Kinase (EC 2.7.1.60), encoded by OKC_RS07260.
- N-Acetyl-D-glucosamine 1-phosphate + proton + UTP -> Diphosphate + UDP-N-acetyl-alpha-D-glucosamine(2-) in the cytosol. UDP-N-Acetylglucosamine Diphosphorylase (EC 2.7.7.23), encoded by 1138918.3.2388_5_4.peg.
- UDP-N-acetyl-alpha-D-glucosamine(2-) <-> UDP-N-acetyl-D-mannosamine in the cytosol. UDP-N-acetylglucosamine 2-epimerase (EC 5.1.3.14), no gene assigned.
- UDP-N-acetyl-D-mannosamine + Undecaprenyl diphospho N-acetyl-glucosamine <-> N-Acetyl-beta-D-mannosaminyl-1,4-N-acetyl-D- glucosaminyldiphosphoundecaprenol + proton + UDP in the cytosol. beta-1,4-N-acetylmannosaminyltransferase (EC 2.4.1.187), no gene assigned.
- UDP-N-acetyl-alpha-D-glucosamine(2-) <-> UDP-N-acetyl-D-galactosamine(2-) in the cytosol. UDP-N-Acetylglucosamine 4-Epimerase (EC 5.1.3.7), encoded by OKC_RS07620 or OKC_RS08405 or OKC_RS09805.
- Phosphoenolpyruvate + UDP-N-acetyl-alpha-D-glucosamine(2-) <-> hydrogenphosphate + UDP-N-acetyl-3-O-(1-carboxyvinyl)-D-glucosamine in the cytosol. UDP-N-acetylglucosamine 1-carboxyvinyltransferase (EC 2.5.1.7), encoded by OKC_RS18065 or OKC_RS07240.

Genes: OKC_RS11180, OKC_RS12585, OKC_RS08095, OKC_RS07260, OKC_RS15920, 1138918.3.601.peg, OKC_RS07620, OKC_RS08405, OKC_RS09805, OKC_RS18065, OKC_RS07240, 1138918.3.2388_5_4.peg